One subsystem of Latilactobacillus_sakei_ELA214064_testmultiplegenomes (TheMEMOLab/SalmonMicrobialGenomeAtlas_SMGA), a genome-scale metabolic model of Latilactobacillus sakei: 3 reactions and 3 genes.

1. Acylyl-CoA reductase
   H+ + NADPH + acryloyl-CoA(4-) <-> NADP+ + Propanoyl-CoA  (cytosol)
   Genes: Latilactobacillus_sakei_ELA214064__testmultiplegenomes.RAST.CDS.255

2. Phosphate acetyltransferase, EC 2.3.1.222, 2.3.1.8
   phosphate + Propanoyl-CoA -> CoA + Propanoyl phosphate  (cytosol)
   Genes: Latilactobacillus_sakei_ELA214064__testmultiplegenomes.RAST.CDS.276

3. 2-Oxobutanoate formate lyase, EC 2.3.1, 2.3.1.54
   2-Oxobutanoate + CoA -> Formate + Propanoyl-CoA  (cytosol)
   Genes: Latilactobacillus_sakei_ELA214064__testmultiplegenomes.RAST.CDS.644

Subsystem: Propanoate metabolism